# Cardiolipin Biosynthesis CL(8:0/13:0/a-15:0/18:0) (SMP0228683)

Organism: Homo sapiens
Category: Metabolite Pathway / Metabolic

## Reactions among these elements
1. Dihydroxyacetone phosphate + NADH => Glycerol 3-phosphate + NAD; catalysed by Glycerol-3-phosphate dehydrogenase [NAD(+)], cytoplasmic (GPD1)
2. Octanoyl-CoA + Glycerol 3-phosphate => Coenzyme A + LysoPA(8:0/0:0); catalysed by Glycerol-3-phosphate acyltransferase (GPAM)
3. LysoPA(8:0/0:0) + Tridecanoyl-CoA => Coenzyme A + PA(8:0/13:0); catalysed by 1-Acyl-sn-glycerol-3-phosphate acyltransferase epsilon

## Proteins
Glycerol-3-phosphate dehydrogenase [NAD(+)], cytoplasmic (GPD1, P21695); 1-Acyl-sn-glycerol-3-phosphate acyltransferase epsilon (AGPAT5, Q9NUQ2); Phosphatidate cytidylyltransferase 2 (CDS2, O95674); CDP-diacylglycerol--glycerol-3-phosphate 3-phosphatidyltransferase, mitochondrial (PGS1, Q32NB8); Phosphatidylglycerophosphatase and protein-tyrosine phosphatase 1 (PTPMT1, Q8WUK0); Cardiolipin synthase (CRLS1, Q9UJA2); Glycerol-3-phosphate acyltransferase

## Genes in the diagram
GPAM

## Metabolites
Coenzyme A; Cytidine monophosphate; Cytidine triphosphate; Dihydroxyacetone phosphate; Glycerol 3-phosphate; Hydrogen Ion; LysoPA(8:0/0:0); NAD; NADH; Octanoyl-CoA; PA(8:0/13:0); PG(16:0/16:0); Phosphate; Pyrophosphate; Tridecanoyl-CoA; Water

## Summary
Cardiolipin (CL) is an important component of the inner mitochondrial membrane where it constitutes about 20% of the total lipid composition. It is essential for the optimal function of numerous enzymes that are involved in mitochondrial energy metabolism (Wikipedia). Cardiolipin biosynthesis occurs mainly in the mitochondria, but there also exists an alternative synthesis route for CDP-diacylglycerol that takes place in the endoplasmic reticulum. This second route may supplement this pathway. All membrane-localized enzymes are coloured dark green in the image. First, dihydroxyacetone phosphate (or glycerone phosphate) from glycolysis is used by the cytosolic enzyme glycerol-3-phosphate dehydrogenase [NAD(+)] to synthesize sn-glycerol 3-phosphate. Second, the mitochondrial outer membrane enzyme glycerol-3-phosphate acyltransferase esterifies an acyl-group to the sn-1 position of sn-glycerol 3-phosphate to form 1-acyl-sn-glycerol 3-phosphate (lysophosphatidic acid or LPA). Third, the enzyme 1-acyl-sn-glycerol-3-phosphate acyltransferase converts LPA into phosphatidic acid (PA or 1,2-diacyl-sn-glycerol 3-phosphate) by esterifying an acyl-group to the sn-2 position of the glycerol backbone. PA is then transferred to the inner mitochondrial membrane to continue cardiolipin synthesis. Fourth, magnesium-dependent phosphatidate cytidylyltransferase catalyzes the conversion of PA into CDP-diacylglycerol. Fifth, CDP-diacylglycerol--glycerol-3-phosphate 3-phosphatidyltransferase synthesizes phosphatidylglycerophosphate (PGP). Sixth, phosphatidylglycerophosphatase and protein-tyrosine phosphatase dephosphorylates PGP to form phosphatidylglycerol (PG). Last, cardiolipin synthase catalyzes the synthesis of cardiolipin by transferring a phosphatidyl group from a second CDP-diacylglycerol to PG. It requires a divalent metal cation cofactor.

## References
PMID 16678169, PMID 21173190, PMID 22409430, PMID 16460752, PMID 24549054, PMID 7772607, PMID 14702039, PMID 17974005